N-Glycan biosynthesis in an organism or community that the file does not name
Subsystem of curated_model_2017_09_19_13:35:42 (gulermalaria/iPfal17_curation), a genome-scale metabolic model of an organism or community that the file does not name. It holds 6 reactions and 6 genes.
The model file names no subsystems; reactions are grouped by the subsystem or pathway that their identifiers have in BiGG, VMH, KEGG or MetaCyc, so a group may be only a fragment of its pathway.

1. dolichyl-diphosphooligosaccharide-protein glycotransferase (DOLASNT)
   rotein-linke + 0.1 alpha-D-Glucosyl)3-(alpha-D-mannosyl)8-beta-D-mannosyl-diacetylchitobiosyldiphosphodolichol => 0.1 Dolichol diphosphate + alpha-D-Glucosyl)3-(alpha-D-mannosyl)8-beta-D-mannosyl-diacetylchitobiosyl-L-asparagine + H  (cytoplasm)
   Genes: PF11_0173 or PFI0960w

2. Dolichyl-diphosphate phosphohydrolase (DOLDPP), EC 3.6.1.43
   0.1 Dolichol diphosphate + H2O => 0.1 Dolichol_phosphate + H + Phosphate  (cytoplasm)
   Genes: MAL8P1_202

3. UDP-GlcNAc:dolichyl-phosphate N-acetylglucosaminephosphotransferase (GLCNACPT)
   0.1 Dolichol_phosphate + UDP N acetyl D glucosamine => 0.1 N-Acetyl-D-glucosaminyldiphosphodolichol, human liver homolog + UMP  (cytoplasm)
   Genes: PFC0935c

4. Dolichyl-phosphate beta-D-mannosyltransferase (DOLPMT)
   Dolichol_phosphate + GDP D mannose => Dolichyl phosphate D-mannose + GDP  (cytoplasm)
   Genes: PF11_0427

5. Dolichyl-phosphate-mannose-glycolipid alpha-mannosyltransferase (doldpglcnacglcnacman(manman)manmanman) (DOLPMT1)
   0.1 Dolichyl phosphate D-mannose + 0.1 alpha-D-Mannosyl)4-beta-D-mannosyl-diacetylchitobiosyldiphosphodolichol => 0.1 Dolichol_phosphate + H + 0.1 alpha-D-Mannosyl)5-beta-D-mannosyl-diacetylchitobiosyldiphosphodolichol  (cytoplasm)
   Genes: MAL13P1_210

6. Dolichyl-phosphate-mannose-glycolipid alpha-mannosyltransferase (doldpglcnacglcnacman(man(man)manman)manmanman) (DOLPMT2)
   0.1 Dolichyl phosphate D-mannose + 0.1 alpha-D-Mannosyl)5-beta-D-mannosyl-diacetylchitobiosyldiphosphodolichol => 0.1 Dolichol_phosphate + H + 0.1 alpha-D-Mannosyl)6-beta-D-mannosyl-diacetylchitobiosyldiphosphodolichol  (cytoplasm)
   Genes: MAL13P1_210

Genes: PF11_0173, PFI0960w, PFC0935c, MAL8P1_202, MAL13P1_210, PF11_0427